One subsystem of iNaus (maureencarey/paradigm), a genome-scale metabolic model of an organism or community that the file does not name: 3 reactions.
The model file names no subsystems; reactions are grouped by the subsystem or pathway that their identifiers have in BiGG, VMH, KEGG or MetaCyc, so a group may be only a fragment of its pathway.

reaction | equation | compartment | EC | gene rule | PMID
Dihydrofolate:NAD+ oxidoreductase | Folate + H+ + NADH => 7,8-Dihydrofolate + NAD+ | cytoplasm | 1.5.1.3 | - | -
5,6,7,8-Tetrahydrofolate:NAD+ oxidoreductase | Folate + 2 H+ + 2 NADH => 2 NAD+ + 5,6,7,8-Tetrahydrofolate | cytoplasm | 1.5.1.3 | - | -
5,6,7,8-Tetrahydrofolate:NADP+ oxidoreductase | Folate + 2 H+ + 2 NADPH => 2 NADP+ + 5,6,7,8-Tetrahydrofolate | cytoplasm | 1.5.1.3 | - | -

Subsystem: Folate biosynthesis